# Biosynthesis of cofactors - Clostridium diolis
KEGG pathway cdy01240
Organism: Clostridium diolis (Prokaryotes > Bacteria > Clostridia > Clostridium)
Derived from the reference map by orthology, which does not show that the pathway is active here.
Class: Pathway map

Cobalamin biosynthesis, anaerobic, uroporphyrinogen III => sirohydrochlorin => cobyrinate a,c-diamide (module M00924, complete in this genome)
1) Uroporphyrinogen III => Precorrin 2. 2 S-Adenosyl-L-methionine + Uroporphyrinogen III <=> 2 S-Adenosyl-L-homocysteine + Precorrin 2 (R03194, EC 2.1.1.107). Catalysed by uroporphyrinogen III methyltransferase / synthase: cobA (F3K33_06880).
2) Precorrin 2 => Sirohydrochlorin. Precorrin 2 + NAD+ <=> Sirohydrochlorin + NADH + H+ (R03947, EC 1.3.1.76). Catalysed by precorrin-2 dehydrogenase: F3K33_06870.
3) Sirohydrochlorin => Cobalt-sirohydrochlorin. Sirohydrochlorin + Cobalt ion <=> Cobalt-sirohydrochlorin + 2 H+ (R05807, EC 4.99.1.3). Catalysed by sirohydrochlorin cobaltochelatase: F3K33_11815.
4) Cobalt-sirohydrochlorin => Cobalt-factor III. Cobalt-sirohydrochlorin + S-Adenosyl-L-methionine <=> Cobalt-factor III + S-Adenosyl-L-homocysteine (R05808, EC 2.1.1.151). Catalysed by precorrin-2/cobalt-factor-2 C20-methyltransferase: F3K33_11850.
5) Cobalt-factor III => Cobalt-precorrin 4. S-Adenosyl-L-methionine + Cobalt-factor III + Reduced acceptor <=> S-Adenosyl-L-homocysteine + Cobalt-precorrin 4 + Acceptor (R11580, EC 2.1.1.272). Catalysed by precorrin-3B C17-methyltransferase / cobalt-factor III methyltransferase: cobJ (F3K33_06730).
6) Cobalt-precorrin 4 => Cobalt-precorrin 5A. Cobalt-precorrin 4 + S-Adenosyl-L-methionine <=> Cobalt-precorrin 5A + S-Adenosyl-L-homocysteine (R05810, EC 2.1.1.271). Catalysed by precorrin-4/cobalt-precorrin-4 C11-methyltransferase: cobM (F3K33_11855).
7) Cobalt-precorrin 5A => Cobalt-precorrin 5B. Cobalt-precorrin 5A + H2O <=> Cobalt-precorrin 5B + Acetaldehyde (R07772, EC 3.7.1.12). Catalysed by cobalt-precorrin 5A hydrolase: cbiG (F3K33_11860).
8) Cobalt-precorrin 5B => Cobalt-precorrin 6. Cobalt-precorrin 5B + S-Adenosyl-L-methionine <=> Cobalt-precorrin 6 + S-Adenosyl-L-homocysteine (R07773, EC 2.1.1.195). Catalysed by cobalt-precorrin-5B (C1)-methyltransferase: F3K33_11835.
9) Cobalt-precorrin 6 => Cobalt-dihydro-precorrin 6. Cobalt-precorrin 6 + NADH + H+ <=> Cobalt-dihydro-precorrin 6 + NAD+ (R05812, EC 1.3.1.106). Catalysed by precorrin-6A/cobalt-precorrin-6A reductase: F3K33_06735.
10) Cobalt-dihydro-precorrin 6 => Cobalt-precorrin 7. Cobalt-dihydro-precorrin 6 + S-Adenosyl-L-methionine <=> Cobalt-precorrin 7 + S-Adenosyl-L-homocysteine + CO2 (R07774, EC 2.1.1.196). Catalysed by cobalt-precorrin-6B (C15)-methyltransferase: cbiT (F3K33_11845).
11) Cobalt-precorrin 7 => Cobalt-precorrin 8. Cobalt-precorrin 7 + S-Adenosyl-L-methionine <=> Cobalt-precorrin 8 + S-Adenosyl-L-homocysteine (R07775, EC 2.1.1.289). Catalysed by cobalt-precorrin-7 (C5)-methyltransferase: cbiE (F3K33_11840).
12) Cobalt-precorrin 8 <=> Cobyrinate (R05814, EC 5.4.99.60). Catalysed by precorrin-8X/cobalt-precorrin-8 methylmutase: F3K33_11830.
13) Cobyrinate => Cob(II)yrinate a,c diamide. Cobyrinate + 2 L-Glutamine + 2 ATP + 2 H2O <=> Cob(II)yrinate a,c diamide + 2 L-Glutamate + 2 ADP + 2 Orthophosphate (R05815, EC 6.3.5.11). Catalysed by cobyrinic acid a,c-diamide synthase: F3K33_11820.

Cobalamin biosynthesis, cobyrinate a,c-diamide => cobalamin (module M00122, complete in this genome)
1) Cob(II)yrinate a,c diamide => Adenosyl cobyrinate a,c diamide. 2 ATP + 2 Cob(II)yrinate a,c diamide + [Reduced NADPH---hemoprotein reductase] <=> 2 Triphosphate + 2 Adenosyl cobyrinate a,c diamide + [Oxidized NADPH---hemoprotein reductase] (R12184, EC 2.5.1.17). Catalysed by cob(I)alamin adenosyltransferase: F3K33_06765.
2) Adenosyl cobyrinate a,c diamide => Adenosyl cobyrinate hexaamide. Adenosyl cobyrinate a,c diamide + 4 L-Glutamine + 4 ATP + 4 H2O <=> Adenosyl cobyrinate hexaamide + 4 L-Glutamate + 4 Orthophosphate + 4 ADP (R05225, EC 6.3.5.10). Catalysed by adenosylcobyric acid synthase: F3K33_06810.
3) Adenosyl cobyrinate hexaamide => Adenosyl cobinamide. ATP + Adenosyl cobyrinate hexaamide + (R)-1-Aminopropan-2-ol <=> ADP + Orthophosphate + Adenosyl cobinamide (R07302, EC 6.3.1.10). Catalysed by adenosylcobinamide-phosphate synthase: F3K33_06790.
4) Adenosyl cobinamide => Adenosyl cobinamide phosphate. Adenosyl cobinamide + ATP <=> Adenosyl cobinamide phosphate + ADP (R05221, EC 2.7.1.156). Catalysed by adenosylcobinamide kinase / adenosylcobinamide-phosphate guanylyltransferase: F3K33_06770, F3K33_06780. Alternatively: Adenosyl cobinamide + GTP <=> Adenosyl cobinamide phosphate + GDP (R06558, EC 2.7.1.156). Catalysed by adenosylcobinamide kinase / adenosylcobinamide-phosphate guanylyltransferase: F3K33_06770, F3K33_06780.
  Alternative to steps 3-4: Adenosyl cobyrinate hexaamide => Adenosyl cobinamide phosphate. Adenosyl cobyrinate hexaamide + D-1-Aminopropan-2-ol O-phosphate + ATP <=> Adenosyl cobinamide phosphate + ADP + Orthophosphate (R06529, EC 6.3.1.10). Catalysed by adenosylcobinamide-phosphate synthase: F3K33_06790.
5) Adenosyl cobinamide phosphate => Adenosine-GDP-cobinamide. Adenosyl cobinamide phosphate + GTP <=> Adenosine-GDP-cobinamide + Diphosphate (R05222, EC 2.7.7.62). Catalysed by adenosylcobinamide kinase / adenosylcobinamide-phosphate guanylyltransferase: F3K33_06770, F3K33_06780.
6) New starting compound: Dimethylbenzimidazole => N1-(5-Phospho-alpha-D-ribosyl)-5,6-dimethylbenzimidazole. Nicotinate D-ribonucleotide + Dimethylbenzimidazole <=> Nicotinate + N1-(5-Phospho-alpha-D-ribosyl)-5,6-dimethylbenzimidazole + H+ (R04148, EC 2.4.2.21). Catalysed by nicotinate-nucleotide--dimethylbenzimidazole phosphoribosyltransferase: cobT (F3K33_06760).
7) N1-(5-Phospho-alpha-D-ribosyl)-5,6-dimethylbenzimidazole => alpha-Ribazole. N1-(5-Phospho-alpha-D-ribosyl)-5,6-dimethylbenzimidazole + H2O <=> alpha-Ribazole + Orthophosphate (R04594, EC 3.1.3.73). Catalysed by alpha-ribazole phosphatase: F3K33_06785.
8) Adenosine-GDP-cobinamide + alpha-Ribazole => Cobamide coenzyme. Cobamide coenzyme + GMP <=> Adenosine-GDP-cobinamide + alpha-Ribazole (R05223, EC 2.7.8.26). Catalysed by adenosylcobinamide-GDP ribazoletransferase: F3K33_06775.

Riboflavin biosynthesis, plants and bacteria, GTP => riboflavin/FMN/FAD (module M00125, complete in this genome)
1) GTP => 2,5-Diamino-6-(5-phospho-D-ribosylamino)pyrimidin-4(3H)-one. GTP + 4 H2O <=> Formate + 2,5-Diamino-6-(5-phospho-D-ribosylamino)pyrimidin-4(3H)-one + 2 Orthophosphate (R00425, EC 3.5.4.25). Catalysed by 3,4-dihydroxy 2-butanone 4-phosphate synthase / GTP cyclohydrolase II: F3K33_06580.
2) 2,5-Diamino-6-(5-phospho-D-ribosylamino)pyrimidin-4(3H)-one => 5-Amino-6-(5'-phosphoribosylamino)uracil. 2,5-Diamino-6-(5-phospho-D-ribosylamino)pyrimidin-4(3H)-one + H2O <=> 5-Amino-6-(5'-phosphoribosylamino)uracil + Ammonia (R03459, EC 3.5.4.26). Catalysed by diaminohydroxyphosphoribosylaminopyrimidine deaminase / 5-amino-6-(5-phosphoribosylamino)uracil reductase: ribD (F3K33_06570).
3) 5-Amino-6-(5'-phosphoribosylamino)uracil => 5-Amino-6-(5'-phospho-D-ribitylamino)uracil. 5-Amino-6-(5'-phospho-D-ribitylamino)uracil + NADP+ <=> 5-Amino-6-(5'-phosphoribosylamino)uracil + NADPH + H+ (R03458, EC 1.1.1.193). Catalysed by diaminohydroxyphosphoribosylaminopyrimidine deaminase / 5-amino-6-(5-phosphoribosylamino)uracil reductase: ribD.
4) 5-Amino-6-(5'-phospho-D-ribitylamino)uracil => 5-Amino-6-(1-D-ribitylamino)uracil. 5-Amino-6-(5'-phospho-D-ribitylamino)uracil + H2O <=> 5-Amino-6-(1-D-ribitylamino)uracil + Orthophosphate (R07280, EC 3.1.3.104). Catalysed by 5-amino-6-(5-phospho-D-ribitylamino)uracil phosphatase: F3K33_12595.
5) New starting compound: D-Ribulose 5-phosphate => L-3,4-Dihydroxybutan-2-one 4-phosphate. D-Ribulose 5-phosphate <=> L-3,4-Dihydroxybutan-2-one 4-phosphate + Formate (R07281, EC 4.1.99.12). Catalysed by 3,4-dihydroxy 2-butanone 4-phosphate synthase / GTP cyclohydrolase II: F3K33_06580.
6) 5-Amino-6-(1-D-ribitylamino)uracil + L-3,4-Dihydroxybutan-2-one 4-phosphate => 6,7-Dimethyl-8-(D-ribityl)lumazine. 5-Amino-6-(1-D-ribitylamino)uracil + L-3,4-Dihydroxybutan-2-one 4-phosphate <=> 6,7-Dimethyl-8-(D-ribityl)lumazine + 2 H2O + Orthophosphate (R04457, EC 2.5.1.78). Catalysed by 6,7-dimethyl-8-ribityllumazine synthase: F3K33_06585.
7) 6,7-Dimethyl-8-(D-ribityl)lumazine => Riboflavin. 2 6,7-Dimethyl-8-(D-ribityl)lumazine <=> Riboflavin + 5-Amino-6-(1-D-ribitylamino)uracil (R00066, EC 2.5.1.9). Catalysed by riboflavin synthase: F3K33_06575.
8) Riboflavin => FMN. ATP + Riboflavin <=> ADP + FMN (R00549, EC 2.7.1.26). Catalysed by riboflavin kinase / FMN adenylyltransferase: F3K33_06480.
9) FMN => FAD. ATP + FMN <=> Diphosphate + FAD (R00161, EC 2.7.7.2). Catalysed by riboflavin kinase / FMN adenylyltransferase: F3K33_06480.

Pyrimidine ribonucleotide biosynthesis, UMP => UDP/UTP,CDP/CTP (module M00052, complete in this genome)
1) UMP <=> UDP. ATP + UMP <=> ADP + UDP (R00158, EC 2.7.4.22). Catalysed by uridylate kinase: F3K33_06400.
2) UDP <=> UTP. ATP + UDP <=> ADP + UTP (R00156, EC 2.7.4.6). Catalysed by nucleoside-diphosphate kinase: F3K33_21670.
3) UTP => CTP. ATP + UTP + Ammonia <=> ADP + Orthophosphate + CTP (R00571, EC 6.3.4.2). Catalysed by CTP synthase: F3K33_02290. Alternatively: ATP + UTP + L-Glutamine + H2O <=> ADP + Orthophosphate + CTP + L-Glutamate (R00573, EC 6.3.4.2). Catalysed by CTP synthase: F3K33_02290.
4) CTP <=> CDP. ATP + CDP <=> ADP + CTP (R00570, EC 2.7.4.6). Catalysed by nucleoside-diphosphate kinase: F3K33_21670.

NAD biosynthesis, aspartate => quinolinate => NAD (module M00115, complete in this genome)
1) L-Aspartate => Iminoaspartate. L-Aspartate + Oxygen <=> Iminoaspartate + Hydrogen peroxide (R00481, EC 1.4.3.16). Catalysed by L-aspartate oxidase: F3K33_04340.
2) Iminoaspartate => Quinolinate. Quinolinate + 2 H2O + Orthophosphate <=> Iminoaspartate + Glycerone phosphate (R04292, EC 2.5.1.72). Catalysed by quinolinate synthase: nadA (F3K33_04335).
3) Quinolinate => Nicotinate D-ribonucleotide. Nicotinate D-ribonucleotide + Diphosphate + CO2 <=> Quinolinate + 5-Phospho-alpha-D-ribose 1-diphosphate (R03348, EC 2.4.2.19). Catalysed by nicotinate-nucleotide pyrophosphorylase (carboxylating): nadC (F3K33_04345).
4) Nicotinate D-ribonucleotide => Deamino-NAD+. ATP + Nicotinate D-ribonucleotide <=> Diphosphate + Deamino-NAD+ (R03005, EC 2.7.7.18). Catalysed by nicotinate-nucleotide adenylyltransferase: F3K33_03055.
5) Deamino-NAD+ => NAD+. ATP + Deamino-NAD+ + L-Glutamine + H2O <=> AMP + Diphosphate + NAD+ + L-Glutamate (R00257, EC 6.3.5.1). Catalysed by NAD+ synthase (glutamine-hydrolysing): F3K33_05475.

Pantothenate biosynthesis, valine/L-aspartate => pantothenate (module M00119, complete in this genome)
1) L-Valine <=> 3-Methyl-2-oxobutanoic acid. L-Valine + 2-Oxoglutarate <=> 3-Methyl-2-oxobutanoic acid + L-Glutamate (R01214, EC 2.6.1.42). Catalysed by branched-chain amino acid aminotransferase: F3K33_05470, F3K33_22065.
2) 3-Methyl-2-oxobutanoic acid => 2-Dehydropantoate. 5,10-Methylenetetrahydrofolate + 3-Methyl-2-oxobutanoic acid + H2O <=> Tetrahydrofolate + 2-Dehydropantoate (R01226, EC 2.1.2.11). Catalysed by 3-methyl-2-oxobutanoate hydroxymethyltransferase: panB (F3K33_13355).
3) 2-Dehydropantoate => (R)-Pantoate. (R)-Pantoate + NADP+ <=> 2-Dehydropantoate + NADPH + H+ (R02472, EC 1.1.1.169). Catalysed by 2-dehydropantoate 2-reductase: F3K33_06615, F3K33_09765, F3K33_18295.
4) New starting compound: L-Aspartate => beta-Alanine. L-Aspartate <=> beta-Alanine + CO2 (R00489, EC 4.1.1.11). Catalysed by aspartate 1-decarboxylase: F3K33_13340.
5) (R)-Pantoate + beta-Alanine => Pantothenate. ATP + (R)-Pantoate + beta-Alanine <=> AMP + Diphosphate + Pantothenate (R02473, EC 6.3.2.1). Catalysed by pantoate--beta-alanine ligase: F3K33_13350.

Coenzyme A biosynthesis, pantothenate => CoA (module M00120, complete in this genome)
1) Pantothenate => D-4'-Phosphopantothenate. ATP + Pantothenate <=> ADP + D-4'-Phosphopantothenate (R03018, EC 2.7.1.33). Catalysed by type III pantothenate kinase: F3K33_00615.
2) D-4'-Phosphopantothenate => (R)-4'-Phosphopantothenoyl-L-cysteine. CTP + D-4'-Phosphopantothenate + L-Cysteine <=> CMP + Diphosphate + (R)-4'-Phosphopantothenoyl-L-cysteine (R04231, EC 6.3.2.5). Catalysed by phosphopantothenoylcysteine decarboxylase / phosphopantothenate---cysteine ligase: coaBC (F3K33_06165).
3) (R)-4'-Phosphopantothenoyl-L-cysteine => Pantetheine 4'-phosphate. (R)-4'-Phosphopantothenoyl-L-cysteine <=> Pantetheine 4'-phosphate + CO2 (R03269, EC 4.1.1.36). Catalysed by phosphopantothenoylcysteine decarboxylase / phosphopantothenate---cysteine ligase: coaBC.
4) Pantetheine 4'-phosphate => Dephospho-CoA. ATP + Pantetheine 4'-phosphate <=> Diphosphate + Dephospho-CoA (R03035, EC 2.7.7.3). Catalysed by pantetheine-phosphate adenylyltransferase: coaD (F3K33_06250).
5) Dephospho-CoA => CoA. ATP + Dephospho-CoA <=> ADP + CoA (R00130, EC 2.7.1.24). Catalysed by dephospho-CoA kinase: F3K33_04385.

Adenine ribonucleotide biosynthesis, IMP => ADP,ATP (module M00049, complete in this genome)
1) IMP => N6-(1,2-Dicarboxyethyl)-AMP. GTP + IMP + L-Aspartate <=> GDP + Orthophosphate + N6-(1,2-Dicarboxyethyl)-AMP (R01135, EC 6.3.4.4). Catalysed by adenylosuccinate synthase: F3K33_10385, F3K33_26060.
2) N6-(1,2-Dicarboxyethyl)-AMP => AMP. N6-(1,2-Dicarboxyethyl)-AMP <=> Fumarate + AMP (R01083, EC 4.3.2.2). Catalysed by adenylosuccinate lyase: F3K33_06555.
3) AMP => ADP. ATP + AMP <=> 2 ADP (R00127, EC 2.7.4.3). Catalysed by adenylate kinase: F3K33_01025.
4) ADP => ATP. ATP + NDP <=> ADP + Nucleoside triphosphate (R00331, EC 2.7.4.6). Catalysed by nucleoside-diphosphate kinase: F3K33_21670.

C1-unit interconversion, prokaryotes (module M00140, complete in this genome)
1) Tetrahydrofolate => 5,10-Methylenetetrahydrofolate. 5,10-Methylenetetrahydrofolate + Glycine + H2O <=> Tetrahydrofolate + L-Serine (R00945, EC 2.1.2.1). Catalysed by glycine hydroxymethyltransferase: F3K33_09265.
2) 5,10-Methylenetetrahydrofolate <=> 5,10-Methenyltetrahydrofolate. 5,10-Methylenetetrahydrofolate + NADP+ <=> 5,10-Methenyltetrahydrofolate + NADPH (R01220, EC 1.5.1.5). Catalysed by methylenetetrahydrofolate dehydrogenase (NADP+) / methenyltetrahydrofolate cyclohydrolase: F3K33_08420.
3) 5,10-Methenyltetrahydrofolate <=> 10-Formyltetrahydrofolate. 5,10-Methenyltetrahydrofolate + H2O <=> 10-Formyltetrahydrofolate + H+ (R01655, EC 3.5.4.9). Catalysed by methylenetetrahydrofolate dehydrogenase (NADP+) / methenyltetrahydrofolate cyclohydrolase: F3K33_08420; methenyltetrahydrofolate cyclohydrolase: F3K33_05205.
4) 10-Formyltetrahydrofolate => Tetrahydrofolate. Tetrahydrofolate + Formate + ATP <=> ADP + Orthophosphate + 10-Formyltetrahydrofolate (R00943, EC 6.3.4.3). Catalysed by formate--tetrahydrofolate ligase: F3K33_00610.

Heme biosynthesis, archaea, siroheme => heme (module M00847, complete in this genome)
1) Siroheme => 12,18-Didecarboxysiroheme. Siroheme <=> 12,18-Didecarboxysiroheme + 2 CO2 (R12000, EC 4.1.1.111). Catalysed by siroheme decarboxylase: F3K33_10015, F3K33_10020.
2) 12,18-Didecarboxysiroheme <=> Fe-coproporphyrin III (R12001). Catalysed by Fe-coproporphyrin III synthase: nirJ1 (F3K33_10005).
3) Fe-coproporphyrin III => Heme. Fe-coproporphyrin III + 2 S-Adenosyl-L-methionine <=> Heme + 2 CO2 + 2 5'-Deoxyadenosine + 2 L-Methionine (R12002, EC 1.3.98.6). Catalysed by AdoMet-dependent heme synthase: nirJ2 (F3K33_10010).

Thiamine biosynthesis, prokaryotes, AIR (+ DXP/tyrosine) => TMP/TPP (module M00127, partly present)
1) Sulfur-carrier protein => Adenylyl-[sulfur-carrier protein]. Sulfur-carrier protein + ATP <=> Adenylyl-[sulfur-carrier protein] + Diphosphate (R07459, EC 2.7.7.73). Catalysed by sulfur carrier protein ThiS adenylyltransferase: thiF (F3K33_03665).
2) Adenylyl-[sulfur-carrier protein] => Thiocarboxy-[sulfur-carrier protein]. [Enzyme]-S-sulfanylcysteine + Adenylyl-[sulfur-carrier protein] + Reduced acceptor <=> AMP + Thiocarboxy-[sulfur-carrier protein] + [Enzyme]-cysteine + Acceptor (R07461, EC 2.8.1.4). Catalysed by tRNA uracil 4-sulfurtransferase: thiI (F3K33_07010).
3) New starting compound: L-Tyrosine => Iminoglycine. L-Tyrosine + S-Adenosyl-L-methionine + Reduced acceptor <=> Iminoglycine + 4-Cresol + 5'-Deoxyadenosine + L-Methionine + Acceptor (R10246, EC 4.1.99.19). Catalysed by 2-iminoacetate synthase: thiH (F3K33_07895), hydG (F3K33_22740).
4) 1-Deoxy-D-xylulose 5-phosphate + Iminoglycine + Thiocarboxy-[sulfur-carrier protein] => 2-[(2R,5Z)-2-Carboxy-4-methylthiazol-5(2H)-ylidene]ethyl phosphate. 1-Deoxy-D-xylulose 5-phosphate + Iminoglycine + Thiocarboxy-[sulfur-carrier protein] <=> 2-[(2R,5Z)-2-Carboxy-4-methylthiazol-5(2H)-ylidene]ethyl phosphate + Sulfur-carrier protein + 2 H2O (R10247, EC 2.8.1.10). Catalysed by thiazole synthase: F3K33_07890.
5) 2-[(2R,5Z)-2-Carboxy-4-methylthiazol-5(2H)-ylidene]ethyl phosphate <=> 2-(2-Carboxy-4-methylthiazol-5-yl)ethyl phosphate (R09977, EC 5.3.99.10). Catalysed by thiazole tautomerase (transcriptional regulator TenI): F3K33_03670.
6) New starting compound: Aminoimidazole ribotide => 4-Amino-2-methyl-5-(phosphooxymethyl)pyrimidine. Aminoimidazole ribotide + S-Adenosyl-L-methionine <=> 4-Amino-2-methyl-5-(phosphooxymethyl)pyrimidine + 5'-Deoxyadenosine + L-Methionine + Formate + CO (R03472, EC 4.1.99.17). Catalysed by phosphomethylpyrimidine synthase: thiC (F3K33_22980).
7) 4-Amino-2-methyl-5-(phosphooxymethyl)pyrimidine => 4-Amino-5-hydroxymethyl-2-methylpyrimidine diphosphate. ATP + 4-Amino-2-methyl-5-(phosphooxymethyl)pyrimidine <=> ADP + 4-Amino-5-hydroxymethyl-2-methylpyrimidine diphosphate (R04509, EC 2.7.4.7). Catalysed by hydroxymethylpyrimidine/phosphomethylpyrimidine kinase: thiD (F3K33_22985).
8) 4-Amino-5-hydroxymethyl-2-methylpyrimidine diphosphate + 2-(2-Carboxy-4-methylthiazol-5-yl)ethyl phosphate => Thiamin monophosphate. 4-Amino-5-hydroxymethyl-2-methylpyrimidine diphosphate + 2-(2-Carboxy-4-methylthiazol-5-yl)ethyl phosphate <=> Thiamin monophosphate + Diphosphate + CO2 (R10712, EC 2.5.1.3). Catalysed by thiamine-phosphate pyrophosphorylase: F3K33_22970.
9) Thiamin monophosphate => Thiamin diphosphate. Reaction R00617. No gene is listed for this step.

Heme biosynthesis, plants and bacteria, glutamate => heme (module M00121, partly present)
1) L-Glutamate => L-Glutamyl-tRNA(Glu). tRNA(Glu) + L-Glutamate + ATP <=> L-Glutamyl-tRNA(Glu) + Diphosphate + AMP (R05578, EC 6.1.1.17). Catalysed by glutamyl-tRNA synthetase: F3K33_07390.
2) L-Glutamyl-tRNA(Glu) => (S)-4-Amino-5-oxopentanoate. L-Glutamyl-tRNA(Glu) + NADPH + H+ <=> (S)-4-Amino-5-oxopentanoate + tRNA(Glu) + NADP+ (R04109, EC 1.2.1.70). Catalysed by glutamyl-tRNA reductase: F3K33_06865.
3) (S)-4-Amino-5-oxopentanoate => 5-Aminolevulinate. 5-Aminolevulinate <=> (S)-4-Amino-5-oxopentanoate (R02272, EC 5.4.3.8). Catalysed by glutamate-1-semialdehyde 2,1-aminomutase: hemL (F3K33_06890).
4) 5-Aminolevulinate => Porphobilinogen. 2 5-Aminolevulinate <=> Porphobilinogen + 2 H2O (R00036, EC 4.2.1.24). Catalysed by porphobilinogen synthase: hemB (F3K33_06885).
5) Porphobilinogen => Hydroxymethylbilane. 4 Porphobilinogen + H2O <=> Hydroxymethylbilane + 4 Ammonia (R00084, EC 2.5.1.61). Catalysed by hydroxymethylbilane synthase: hemC (F3K33_06875).
6) Hydroxymethylbilane => Uroporphyrinogen III. Hydroxymethylbilane <=> Uroporphyrinogen III + H2O (R03165, EC 4.2.1.75). Catalysed by uroporphyrinogen III methyltransferase / synthase: cobA.
7) Uroporphyrinogen III => Coproporphyrinogen III. Uroporphyrinogen III <=> Coproporphyrinogen III + 4 CO2 (R03197, EC 4.1.1.37). Catalysed by uroporphyrinogen decarboxylase: F3K33_03900.
8) Coproporphyrinogen III => Protoporphyrinogen IX. Reaction R03220 or R06895. No gene is listed for this step.
9) Protoporphyrinogen IX => Protoporphyrin. Reaction R03222 or R09489 or R12605. No gene is listed for this step.
10) Protoporphyrin => Heme. Reaction R00310. No gene is listed for this step.

Cobalamin biosynthesis, aerobic, uroporphyrinogen III => precorrin 2 => cobyrinate a,c-diamide (module M00925, partly present)
1) Uroporphyrinogen III => Precorrin 2. Reaction R03194 (cobA), as in step 1 of module M00924.
2) Precorrin 2 => Precorrin 3A. S-Adenosyl-L-methionine + Precorrin 2 <=> S-Adenosyl-L-homocysteine + Precorrin 3A + H+ (R03948, EC 2.1.1.130). Catalysed by precorrin-2/cobalt-factor-2 C20-methyltransferase: F3K33_11850.
3) Precorrin 3A => Precorrin 3B. Reaction R05217. No gene is listed for this step.
4) Precorrin 3B => Precorrin 4. S-Adenosyl-L-methionine + Precorrin 3B <=> S-Adenosyl-L-homocysteine + Precorrin 4 (R05180, EC 2.1.1.131). Catalysed by precorrin-3B C17-methyltransferase / cobalt-factor III methyltransferase: cobJ.
5) Precorrin 4 => Precorrin 5. S-Adenosyl-L-methionine + Precorrin 4 <=> S-Adenosyl-L-homocysteine + Precorrin 5 (R05181, EC 2.1.1.133). Catalysed by precorrin-4/cobalt-precorrin-4 C11-methyltransferase: cobM.
6) Precorrin 5 => Precorrin 6X. Reaction R05219. No gene is listed for this step.
7) Precorrin 6X => Precorrin 6Y. Precorrin 6Y + NADP+ <=> Precorrin 6X + NADPH + H+ (R05150, EC 1.3.1.54). Catalysed by precorrin-6A/cobalt-precorrin-6A reductase: F3K33_06735.
8) Precorrin 6Y => Precorrin 8X. Reaction R05149. No gene is listed for this step.
9) Precorrin 8X <=> Hydrogenobyrinate (R05177, EC 5.4.99.61). Catalysed by precorrin-8X/cobalt-precorrin-8 methylmutase: F3K33_11830.
10) Hydrogenobyrinate => Hydrogenobyrinate a,c diamide. Hydrogenobyrinate + 2 L-Glutamine + 2 ATP + 2 H2O <=> Hydrogenobyrinate a,c diamide + 2 Orthophosphate + 2 L-Glutamate + 2 ADP (R05224, EC 6.3.5.9). Catalysed by cobyrinic acid a,c-diamide synthase: F3K33_11820.
11) Hydrogenobyrinate a,c diamide => Cob(II)yrinate a,c diamide. Reaction R05227. No gene is listed for this step.

De novo pyrimidine biosynthesis, glutamine (+ PRPP) => UMP (module M00051, partly present)
1) L-Glutamine => Carbamoyl phosphate. 2 ATP + L-Glutamine + HCO3- + H2O <=> 2 ADP + Orthophosphate + L-Glutamate + Carbamoyl phosphate (R00575, EC 6.3.5.5). Catalysed by carbamoyl-phosphate synthase large subunit: carB (F3K33_00195); carbamoyl-phosphate synthase small subunit: carA (F3K33_00190).
2) Carbamoyl phosphate => N-Carbamoyl-L-aspartate. Carbamoyl phosphate + L-Aspartate <=> Orthophosphate + N-Carbamoyl-L-aspartate (R01397, EC 2.1.3.2). Catalysed by aspartate carbamoyltransferase catalytic subunit: pyrB (F3K33_05250).
3) N-Carbamoyl-L-aspartate => (S)-Dihydroorotate. (S)-Dihydroorotate + H2O <=> N-Carbamoyl-L-aspartate (R01993, EC 3.5.2.3). Catalysed by dihydroorotase: F3K33_05260.
4) (S)-Dihydroorotate => Orotate. (S)-Dihydroorotate + NAD+ <=> Orotate + H+ + NADH (R01869, EC 1.3.1.14). Catalysed by dihydroorotate dehydrogenase electron transfer subunit: F3K33_05270; dihydroorotate dehydrogenase (NAD+) catalytic subunit: F3K33_05275.
5) Orotate + 5-Phospho-alpha-D-ribose 1-diphosphate => Orotidine 5'-phosphate. Orotidine 5'-phosphate + Diphosphate <=> Orotate + 5-Phospho-alpha-D-ribose 1-diphosphate (R01870, EC 2.4.2.10). Catalysed by orotate phosphoribosyltransferase: pyrE (F3K33_05280).
6) Orotidine 5'-phosphate => UMP. Orotidine 5'-phosphate <=> UMP + CO2 (R00965, EC 4.1.1.23). Catalysed by orotidine-5'-phosphate decarboxylase: pyrF (F3K33_05265).

Pimeloyl-ACP biosynthesis, BioC-BioH pathway, malonyl-ACP => pimeloyl-ACP (module M00572, partly present)
1) Malonyl-[acyl-carrier protein] => Malonyl-[acp] methyl ester. Reaction R09543. No gene is listed for this step.
2) Malonyl-[acp] methyl ester => 3-Ketoglutaryl-[acp] methyl ester. Malonyl-[acp] methyl ester + Malonyl-[acyl-carrier protein] <=> 3-Ketoglutaryl-[acp] methyl ester + CO2 + Acyl-carrier protein (R10115, EC 2.3.1.179). Catalysed by 3-oxoacyl-[acyl-carrier-protein] synthase II: fabF (F3K33_05625), fabF (F3K33_20380).
3) 3-Ketoglutaryl-[acp] methyl ester => 3-Hydroxyglutaryl-[acp] methyl ester. 3-Ketoglutaryl-[acp] methyl ester + NADPH + H+ <=> 3-Hydroxyglutaryl-[acp] methyl ester + NADP+ (R10116, EC 1.1.1.100). Catalysed by 3-oxoacyl-[acyl-carrier protein] reductase: fabG (F3K33_05620), F3K33_12265, F3K33_19950.
4) 3-Hydroxyglutaryl-[acp] methyl ester => Enoylglutaryl-[acp] methyl ester. 3-Hydroxyglutaryl-[acp] methyl ester <=> Enoylglutaryl-[acp] methyl ester + H2O (R10117, EC 4.2.1.59). Catalysed by 3-hydroxyacyl-[acyl-carrier-protein] dehydratase: fabZ (F3K33_05635).
5) Enoylglutaryl-[acp] methyl ester => Glutaryl-[acp] methyl ester. Reaction R10118. No gene is listed for this step.
6) Glutaryl-[acp] methyl ester => 3-Ketopimeloyl-[acp] methyl ester. Glutaryl-[acp] methyl ester + Malonyl-[acyl-carrier protein] <=> 3-Ketopimeloyl-[acp] methyl ester + CO2 + Acyl-carrier protein (R10119, EC 2.3.1.179). Catalysed by 3-oxoacyl-[acyl-carrier-protein] synthase II: fabF.
7) 3-Ketopimeloyl-[acp] methyl ester => 3-Hydroxypimeloyl-[acp] methyl ester. 3-Ketopimeloyl-[acp] methyl ester + NADPH + H+ <=> 3-Hydroxypimeloyl-[acp] methyl ester + NADP+ (R10120, EC 1.1.1.100). Catalysed by 3-oxoacyl-[acyl-carrier protein] reductase: fabG, F3K33_12265, F3K33_19950.
8) 3-Hydroxypimeloyl-[acp] methyl ester => Enoylpimeloyl-[acp] methyl ester. 3-Hydroxypimeloyl-[acp] methyl ester <=> Enoylpimeloyl-[acp] methyl ester + H2O (R10121, EC 4.2.1.59). Catalysed by 3-hydroxyacyl-[acyl-carrier-protein] dehydratase: fabZ.
9) Enoylpimeloyl-[acp] methyl ester => Pimeloyl-[acyl-carrier protein] methyl ester. Reaction R10122. No gene is listed for this step.
10) Pimeloyl-[acyl-carrier protein] methyl ester => Pimeloyl-[acyl-carrier protein]. Reaction R09725. No gene is listed for this step.

Molybdenum cofactor biosynthesis, GTP => molybdenum cofactor (module M00880, partly present)
1) GTP => (8S)-3',8-Cyclo-7,8-dihydroguanosine 5'-triphosphate. GTP + S-Adenosyl-L-methionine + Reduced acceptor <=> (8S)-3',8-Cyclo-7,8-dihydroguanosine 5'-triphosphate + 5'-Deoxyadenosine + L-Methionine + Acceptor (R09394, EC 4.1.99.22). Catalysed by GTP 3',8-cyclase: moaA (F3K33_02825), moaA (F3K33_09915), moaA (F3K33_19375).
2) (8S)-3',8-Cyclo-7,8-dihydroguanosine 5'-triphosphate => Precursor Z. (8S)-3',8-Cyclo-7,8-dihydroguanosine 5'-triphosphate + H2O <=> Precursor Z + Diphosphate (R11372, EC 4.6.1.17). Catalysed by cyclic pyranopterin monophosphate synthase: moaC (F3K33_02820), moaC (F3K33_09920), moaC (F3K33_19370).
3) Precursor Z => Molybdopterin. Reaction R09395. No gene is listed for this step.
4) Molybdopterin => Adenylated molybdopterin. ATP + Molybdopterin <=> Diphosphate + Adenylated molybdopterin (R09726, EC 2.7.7.75). Catalysed by molybdopterin adenylyltransferase: F3K33_19425.
5) Adenylated molybdopterin => Molybdoenzyme molybdenum cofactor. Adenylated molybdopterin + Molybdate <=> Molybdoenzyme molybdenum cofactor + AMP + H2O (R09735, EC 2.10.1.1). Catalysed by molybdopterin molybdotransferase: F3K33_19410.

Glutathione biosynthesis, glutamate => glutathione (module M00118, partly present)
1) L-Glutamate => gamma-L-Glutamyl-L-cysteine. ATP + L-Glutamate + L-Cysteine <=> ADP + Orthophosphate + gamma-L-Glutamyl-L-cysteine (R00894, EC 6.3.2.2). Catalysed by glutamate---cysteine ligase: gshAB (F3K33_09235).
2) gamma-L-Glutamyl-L-cysteine => Glutathione. ATP + gamma-L-Glutamyl-L-cysteine + Glycine <=> ADP + Orthophosphate + Glutathione (R00497, EC 6.3.2.3). Catalysed by glutamate---cysteine ligase / glutathione synthase: gshAB.

Further reactions
  1,4-Dihydroxy-2-naphthoate + all-trans-Polyprenyl diphosphate => Demethylmenaquinol. all-trans-Polyprenyl diphosphate + 1,4-Dihydroxy-2-naphthoate <=> Demethylmenaquinol + Diphosphate + CO2 (R10757, EC 2.5.1.74). Catalysed by 1,4-dihydroxy-2-naphthoate polyprenyltransferase: menA (F3K33_15120), F3K33_15280.
  Demethylmenaquinol => Menaquinol. Demethylmenaquinol + S-Adenosyl-L-methionine <=> Menaquinol + S-Adenosyl-L-homocysteine (R09736, EC 2.1.1.163). Catalysed by demethylmenaquinone methyltransferase / 2-methoxy-6-polyprenyl-1,4-benzoquinol methylase: ubiE (F3K33_15110).
  4-Hydroxy-3-polyprenylbenzoate => 2-Polyprenylphenol. 2-Polyprenylphenol + CO2 <=> 4-Hydroxy-3-polyprenylbenzoate (R04985, EC 4.1.1.98). Catalysed by flavin prenyltransferase: F3K33_11535.
  2-Methoxy-6-all-trans-polyprenyl-1,4-benzoquinol => 5-Methoxy-2-methyl-3-(all-trans-polyprenyl)benzene-1,4-diol. S-Adenosyl-L-methionine + 2-Methoxy-6-all-trans-polyprenyl-1,4-benzoquinol <=> S-Adenosyl-L-homocysteine + 5-Methoxy-2-methyl-3-(all-trans-polyprenyl)benzene-1,4-diol (R09737, EC 2.1.1.201). Catalysed by demethylmenaquinone methyltransferase / 2-methoxy-6-polyprenyl-1,4-benzoquinol methylase: ubiE.
  D-Fructose 6-phosphate => D-Mannose 6-phosphate. D-Mannose 6-phosphate <=> D-Fructose 6-phosphate (R00772, EC 5.3.1.8). Catalysed by mannose-6-phosphate isomerase: F3K33_05230.
  7,8-Dihydroneopterin => 6-(Hydroxymethyl)-7,8-dihydropterin. 7,8-Dihydroneopterin <=> Glycolaldehyde + 6-(Hydroxymethyl)-7,8-dihydropterin (R03504, EC 4.1.2.25). Catalysed by dihydroneopterin aldolase / 2-amino-4-hydroxy-6-hydroxymethyldihydropteridine diphosphokinase: folK (F3K33_01200).
  6-(Hydroxymethyl)-7,8-dihydropterin => Dihydropteroate. 6-(Hydroxymethyl)-7,8-dihydropterin + 4-Aminobenzoate <=> Dihydropteroate + H2O (R03066, EC 2.5.1.15). Catalysed by dihydropteroate synthase: folP (F3K33_01195).
  6-Hydroxymethyl-7,8-dihydropterin diphosphate => Dihydropteroate. 6-Hydroxymethyl-7,8-dihydropterin diphosphate + 4-Aminobenzoate <=> Diphosphate + Dihydropteroate (R03067, EC 2.5.1.15). Catalysed by dihydropteroate synthase: folP.
  Dihydropteroate => Dihydrofolate. ATP + Dihydropteroate + L-Glutamate <=> ADP + Orthophosphate + Dihydrofolate (R02237, EC 6.3.2.12, 6.3.2.17). Catalysed by dihydrofolate synthase / folylpolyglutamate synthase: F3K33_08840.
  Dihydrofolate <=> Tetrahydrofolate. Tetrahydrofolate + NAD+ <=> Dihydrofolate + NADH + H+ (R00936, EC 1.5.1.3). Catalysed by dihydrofolate reductase: F3K33_25460.
  Dihydrofolate <=> Tetrahydrofolate. Tetrahydrofolate + NADP+ <=> Dihydrofolate + NADPH + H+ (R00939, EC 1.5.1.3). Catalysed by dihydrofolate reductase: F3K33_25460.
  D-Glucose 1-phosphate => UDP-glucose. UTP + D-Glucose 1-phosphate <=> Diphosphate + UDP-glucose (R00289, EC 2.7.7.9). Catalysed by UTP--glucose-1-phosphate uridylyltransferase: galU (F3K33_05770), galU (F3K33_05900), galU (F3K33_08540), galU (F3K33_23510).
  UDP-glucose => UDP-glucuronate. UDP-glucose + H2O + 2 NAD+ <=> UDP-glucuronate + 2 NADH + 2 H+ (R00286, EC 1.1.1.22). Catalysed by UDPglucose 6-dehydrogenase: F3K33_24120.
  D-Glucuronate => L-Gulonate. L-Gulonate + NADP+ <=> D-Glucuronate + NADPH + H+ (R01481, EC 1.1.1.2). Catalysed by alcohol dehydrogenase (NADP+): F3K33_18785.
  2-Oxo-3-hydroxy-4-phosphobutanoate <=> O-Phospho-4-hydroxy-L-threonine. O-Phospho-4-hydroxy-L-threonine + 2-Oxoglutarate <=> 2-Oxo-3-hydroxy-4-phosphobutanoate + L-Glutamate (R05085, EC 2.6.1.52). Catalysed by phosphoserine aminotransferase: serC (F3K33_00430).
  Thiamine => Thiamin diphosphate. ATP + Thiamine <=> AMP + Thiamin diphosphate (R00619, EC 2.7.6.2). Catalysed by thiamine pyrophosphokinase: F3K33_06220.
  Dethiobiotin => Biotin. Dethiobiotin + Sulfur donor + 2 S-Adenosyl-L-methionine + 2 e- + 2 H+ <=> Biotin + 2 L-Methionine + 2 5'-Deoxyadenosine (R01078, EC 2.8.1.6). Catalysed by biotin synthase: hydE (F3K33_01520), bioB (F3K33_09485), hydE (F3K33_11680).
  (2R)-O-Phospho-3-sulfolactate => (2R)-3-Sulfolactate. (2R)-O-Phospho-3-sulfolactate + H2O <=> (2R)-3-Sulfolactate + Orthophosphate (R05789, EC 3.1.3.71). Catalysed by 2-phosphosulfolactate phosphatase: F3K33_00250.
  3-Aminopropanal => beta-Alanine. 3-Aminopropanal + NAD+ + H2O <=> beta-Alanine + NADH + H+ (R00904, EC 1.2.1.3). Catalysed by aldehyde dehydrogenase (NAD+): F3K33_03985, F3K33_09710.
  D-Ribose 5-phosphate + D-Glyceraldehyde 3-phosphate + L-Glutamine => Pyridoxal phosphate. D-Ribose 5-phosphate + D-Glyceraldehyde 3-phosphate + L-Glutamine <=> Pyridoxal phosphate + L-Glutamate + 3 H2O + Orthophosphate (R10089, EC 4.3.3.6). Catalysed by pyridoxal 5'-phosphate synthase pdxS subunit: pdxS (F3K33_25845); pyridoxal 5'-phosphate synthase pdxT subunit: pdxT (F3K33_25840).
  Chorismate => 4-Amino-4-deoxychorismate. Chorismate + L-Glutamine <=> 4-Amino-4-deoxychorismate + L-Glutamate (R01716, EC 2.6.1.85). Catalysed by para-aminobenzoate synthetase component II: F3K33_21075; para-aminobenzoate synthetase component I: pabB (F3K33_21070).
  4-Amino-4-deoxychorismate => 4-Aminobenzoate. 4-Amino-4-deoxychorismate <=> 4-Aminobenzoate + Pyruvate (R05553, EC 4.1.3.38). Catalysed by 4-amino-4-deoxychorismate lyase: F3K33_21065.
  GTP => 7,8-Dihydroneopterin 3'-triphosphate. GTP + H2O <=> 7,8-Dihydroneopterin 3'-triphosphate + Formate (R00424, EC 3.5.4.16). Catalysed by GTP cyclohydrolase IA: folE (F3K33_12980).
  7,8-Dihydroneopterin 3'-triphosphate => 6-Pyruvoyltetrahydropterin. 7,8-Dihydroneopterin 3'-triphosphate <=> 6-Pyruvoyltetrahydropterin + Triphosphate (R04286, EC 4.2.3.12). Catalysed by 6-pyruvoyltetrahydropterin/6-carboxytetrahydropterin synthase: F3K33_12970.
  4-Methyl-5-(2-phosphooxyethyl)thiazole + 4-Amino-5-hydroxymethyl-2-methylpyrimidine diphosphate => Thiamin monophosphate. 4-Amino-5-hydroxymethyl-2-methylpyrimidine diphosphate + 4-Methyl-5-(2-phosphooxyethyl)thiazole <=> Diphosphate + Thiamin monophosphate (R03223, EC 2.5.1.3). Catalysed by thiamine-phosphate pyrophosphorylase: F3K33_22970.
  NAD+ => NADP+. ATP + NAD+ <=> ADP + NADP+ (R00104, EC 2.7.1.23). Catalysed by NAD+ kinase: F3K33_08450.
  Dihydrofolate <=> Folate. Dihydrofolate + NAD+ <=> Folate + NADH + H+ (R02235, EC 1.5.1.3). Catalysed by dihydrofolate reductase: F3K33_25460.
  Folate => Tetrahydrofolate. Tetrahydrofolate + 2 NAD+ <=> Folate + 2 NADH + 2 H+ (R00937, EC 1.5.1.3). Catalysed by dihydrofolate reductase: F3K33_25460.
  Tetrahydrofolate <=> THF-L-glutamate. ATP + Tetrahydrofolate + L-Glutamate <=> ADP + Orthophosphate + THF-L-glutamate (R00942, EC 6.3.2.17). Catalysed by dihydrofolate synthase / folylpolyglutamate synthase: F3K33_08840.
  Folate => Tetrahydrofolate. Tetrahydrofolate + 2 NADP+ <=> Folate + 2 NADPH + 2 H+ (R00940, EC 1.5.1.3). Catalysed by dihydrofolate reductase: F3K33_25460.
  Dihydrofolate <=> Folate. Dihydrofolate + NADP+ <=> Folate + NADPH + H+ (R02236, EC 1.5.1.3). Catalysed by dihydrofolate reductase: F3K33_25460.
  Thiamine => 5-(2-Hydroxyethyl)-4-methylthiazole + 4-Amino-5-hydroxymethyl-2-methylpyrimidine. Thiamine + H2O <=> 4-Amino-5-hydroxymethyl-2-methylpyrimidine + 5-(2-Hydroxyethyl)-4-methylthiazole + H+ (R02133, EC 3.5.99.2). Catalysed by thiaminase (transcriptional activator TenA): tenA (F3K33_10420).
  4-Amino-5-hydroxymethyl-2-methylpyrimidine => 4-Amino-2-methyl-5-(phosphooxymethyl)pyrimidine. ATP + 4-Amino-5-hydroxymethyl-2-methylpyrimidine <=> ADP + 4-Amino-2-methyl-5-(phosphooxymethyl)pyrimidine (R03471, EC 2.7.1.49). Catalysed by hydroxymethylpyrimidine/phosphomethylpyrimidine kinase: thiD.
  5-(2-Hydroxyethyl)-4-methylthiazole => 4-Methyl-5-(2-phosphooxyethyl)thiazole. ATP + 5-(2-Hydroxyethyl)-4-methylthiazole <=> ADP + 4-Methyl-5-(2-phosphooxyethyl)thiazole (R04448, EC 2.7.1.50). Catalysed by hydroxyethylthiazole kinase: thiM (F3K33_22975).
  Pyridoxal <=> Pyridoxal phosphate. ATP + Pyridoxal <=> ADP + Pyridoxal phosphate (R00174, EC 2.7.1.35). Catalysed by pyridoxine kinase: F3K33_09130.
  L-Methionine => S-Adenosyl-L-methionine. Orthophosphate + Diphosphate + S-Adenosyl-L-methionine <=> ATP + L-Methionine + H2O (R00177, EC 2.5.1.6). Catalysed by S-adenosylmethionine synthetase: F3K33_02480, F3K33_11335, F3K33_20725.
  Nicotinamide => Nicotinate. Nicotinamide + H2O <=> Nicotinate + Ammonia (R01268, EC 3.5.1.19). Catalysed by nicotinamidase/pyrazinamidase: F3K33_10365.
  Nicotinate => Nicotinate D-ribonucleotide. Nicotinate D-ribonucleotide + Diphosphate + ADP + Orthophosphate <=> Nicotinate + 5-Phospho-alpha-D-ribose 1-diphosphate + ATP + H2O + H+ (R01724, EC 6.3.4.21). Catalysed by nicotinate phosphoribosyltransferase: F3K33_07145.
  Cob(I)alamin => Cobamide coenzyme. ATP + Cob(I)alamin <=> Triphosphate + Cobamide coenzyme (R01492, EC 2.5.1.17). Catalysed by cob(I)alamin adenosyltransferase: F3K33_06765.
  Pyridoxine <=> Pyridoxine phosphate. ATP + Pyridoxine <=> ADP + Pyridoxine phosphate (R01909, EC 2.7.1.35). Catalysed by pyridoxine kinase: F3K33_09130.
  L-Cysteine => [Enzyme]-S-sulfanylcysteine. [Enzyme]-cysteine + L-Cysteine <=> [Enzyme]-S-sulfanylcysteine + L-Alanine (R07460, EC 2.8.1.7). Catalysed by cysteine desulfurase: nifS (F3K33_05945), F3K33_07005.
  7,8-Dihydrobiopterin => Tetrahydrobiopterin. Tetrahydrobiopterin + NADP+ <=> 7,8-Dihydrobiopterin + NADPH + H+ (R11765, EC 1.5.1.3). Catalysed by dihydrofolate reductase: F3K33_25460.
  THF-polyglutamate <=> THF-polyglutamate. ATP + THF-polyglutamate(n) + L-Glutamate <=> ADP + Orthophosphate + THF-polyglutamate(n+1) (R04241, EC 6.3.2.17). Catalysed by dihydrofolate synthase / folylpolyglutamate synthase: F3K33_08840.

Modules complete in this genome
  Riboflavin biosynthesis, plants and bacteria, GTP => riboflavin/FMN/FAD (M00125)
  Adenine ribonucleotide biosynthesis, IMP => ADP,ATP (M00049)
  Pyrimidine ribonucleotide biosynthesis, UMP => UDP/UTP,CDP/CTP (M00052)
  C1-unit interconversion, prokaryotes (M00140)
  NAD biosynthesis, aspartate => quinolinate => NAD (M00115)
  Pantothenate biosynthesis, valine/L-aspartate => pantothenate (M00119)
  Coenzyme A biosynthesis, pantothenate => CoA (M00120)
  Cobalamin biosynthesis, cobyrinate a,c-diamide => cobalamin (M00122)
  Heme biosynthesis, archaea, siroheme => heme (M00847)
  Pyridoxal phosphate biosynthesis, R5P + glyceraldehyde-3P + glutamine => pyridoxal-P (M00916)
  Cobalamin biosynthesis, anaerobic, uroporphyrinogen III => sirohydrochlorin => cobyrinate a,c-diamide (M00924)
